# Biosynthesis of amino acids - Helicobacter pylori PeCan18
KEGG pathway hca01230
Organism: Helicobacter pylori PeCan18 (Prokaryotes > Bacteria > Campylobacterota > Helicobacter)
The steps and any description are KEGG's general ones. This genome's genes are matched to them by orthology.
Class: Pathway map

This map presents a modular architecture of the biosynthesis pathways of twenty amino acids, which may be viewed as consisting of the core part and its extensions. The core part is the KEGG module for conversion of three-carbon compounds from glyceraldehyde-3P to pyruvate, together with the pathways around serine and glycine. This KEGG module is the most conserved one in the KEGG MODULE database and is found in almost all the completely sequenced genomes. The extensions are the pathways containing the reaction modules RM001, RM033, RM032, and RM002 for biosynthesis of branched-chain amino acids (left) and basic amino acids (bottom), and the pathways for biosynthesis of histidine and aromatic amino acids (top right). It is interesting to note that the so-called essential amino acids that cannot be synthesized in human and other organisms generally appear in these extensions. Furthermore, the bottom extension of basic amino acids appears to be most divergent containing multiple pathways for lysine biosynthesis and multiple gene sets for arginine biosynthesis.

Shikimate pathway, phosphoenolpyruvate + erythrose-4P => chorismate (module M00022, complete in this genome):
(1) Phosphoenolpyruvate + D-Erythrose 4-phosphate => 2-Dehydro-3-deoxy-D-arabino-heptonate 7-phosphate. Phosphoenolpyruvate + D-Erythrose 4-phosphate + H2O <=> 2-Dehydro-3-deoxy-D-arabino-heptonate 7-phosphate + Orthophosphate (R01826, EC 2.5.1.54). Catalysed by 3-deoxy-7-phosphoheptulonate synthase: HPPC18_00675.
(2) 2-Dehydro-3-deoxy-D-arabino-heptonate 7-phosphate => 3-Dehydroquinate. 2-Dehydro-3-deoxy-D-arabino-heptonate 7-phosphate <=> 3-Dehydroquinate + Orthophosphate (R03083, EC 4.2.3.4). Catalysed by 3-dehydroquinate synthase: aroB (HPPC18_01415).
(3) 3-Dehydroquinate => 3-Dehydroshikimate. 3-Dehydroquinate <=> 3-Dehydroshikimate + H2O (R03084, EC 4.2.1.10). Catalysed by 3-dehydroquinate dehydratase II: HPPC18_02035.
(4) 3-Dehydroshikimate => Shikimate. Shikimate + NADP+ <=> 3-Dehydroshikimate + NADPH + H+ (R02413, EC 1.1.1.25). Catalysed by shikimate dehydrogenase: aroE (HPPC18_06235).
(5) Shikimate => Shikimate 3-phosphate. ATP + Shikimate <=> ADP + Shikimate 3-phosphate (R02412, EC 2.7.1.71). Catalysed by shikimate kinase: aroK (HPPC18_00795).
(6) Shikimate 3-phosphate => 5-O-(1-Carboxyvinyl)-3-phosphoshikimate. Phosphoenolpyruvate + Shikimate 3-phosphate <=> Orthophosphate + 5-O-(1-Carboxyvinyl)-3-phosphoshikimate (R03460, EC 2.5.1.19). Catalysed by 3-phosphoshikimate 1-carboxyvinyltransferase: HPPC18_05200.
(7) 5-O-(1-Carboxyvinyl)-3-phosphoshikimate => Chorismate. 5-O-(1-Carboxyvinyl)-3-phosphoshikimate <=> Chorismate + Orthophosphate (R01714, EC 4.2.3.5). Catalysed by chorismate synthase: HPPC18_03210.

Tryptophan biosynthesis, chorismate => tryptophan (module M00023, complete in this genome):
(1) Chorismate => Anthranilate. Chorismate + Ammonia <=> Anthranilate + Pyruvate + H2O (R00985, EC 4.1.3.27). Catalysed by anthranilate synthase component I: HPPC18_06415; anthranilate synthase component II: HPPC18_06410. Alternatively: Chorismate + L-Glutamine <=> Anthranilate + Pyruvate + L-Glutamate (R00986, EC 4.1.3.27). Catalysed by anthranilate synthase component I: HPPC18_06415; anthranilate synthase component II: HPPC18_06410.
(2) Anthranilate => N-(5-Phospho-D-ribosyl)anthranilate. N-(5-Phospho-D-ribosyl)anthranilate + Diphosphate <=> Anthranilate + 5-Phospho-alpha-D-ribose 1-diphosphate (R01073, EC 2.4.2.18). Catalysed by anthranilate phosphoribosyltransferase: trpD (HPPC18_06405).
(3) N-(5-Phospho-D-ribosyl)anthranilate <=> 1-(2-Carboxyphenylamino)-1-deoxy-D-ribulose 5-phosphate (R03509, EC 5.3.1.24). Catalysed by indole-3-glycerol phosphate synthase / phosphoribosylanthranilate isomerase: HPPC18_06400.
(4) 1-(2-Carboxyphenylamino)-1-deoxy-D-ribulose 5-phosphate => Indoleglycerol phosphate. 1-(2-Carboxyphenylamino)-1-deoxy-D-ribulose 5-phosphate <=> Indoleglycerol phosphate + CO2 + H2O (R03508, EC 4.1.1.48). Catalysed by indole-3-glycerol phosphate synthase: HPPC18_01380; indole-3-glycerol phosphate synthase / phosphoribosylanthranilate isomerase: HPPC18_06400.
(5) Indoleglycerol phosphate => L-Tryptophan. L-Serine + Indoleglycerol phosphate <=> L-Tryptophan + D-Glyceraldehyde 3-phosphate + H2O (R02722, EC 4.2.1.20). Catalysed by tryptophan synthase alpha chain: trpA (HPPC18_06390); tryptophan synthase beta chain: HPPC18_06395.

Threonine biosynthesis, aspartate => homoserine => threonine (module M00018, complete in this genome):
(1) L-Aspartate => 4-Phospho-L-aspartate. ATP + L-Aspartate <=> ADP + 4-Phospho-L-aspartate (R00480, EC 2.7.2.4). Catalysed by aspartate kinase: HPPC18_06115.
(2) 4-Phospho-L-aspartate => L-Aspartate 4-semialdehyde. L-Aspartate 4-semialdehyde + Orthophosphate + NADP+ <=> 4-Phospho-L-aspartate + NADPH + H+ (R02291, EC 1.2.1.11). Catalysed by aspartate-semialdehyde dehydrogenase: HPPC18_05925.
(3) L-Aspartate 4-semialdehyde => L-Homoserine. L-Homoserine + NAD+ <=> L-Aspartate 4-semialdehyde + NADH + H+ (R01773, EC 1.1.1.3). Catalysed by homoserine dehydrogenase: HPPC18_04060. Alternatively: L-Homoserine + NADP+ <=> L-Aspartate 4-semialdehyde + NADPH + H+ (R01775, EC 1.1.1.3). Catalysed by homoserine dehydrogenase: HPPC18_04060.
(4) L-Homoserine => O-Phospho-L-homoserine. ATP + L-Homoserine <=> ADP + O-Phospho-L-homoserine (R01771, EC 2.7.1.39). Catalysed by homoserine kinase: HPPC18_01980.
(5) O-Phospho-L-homoserine => L-Threonine. O-Phospho-L-homoserine + H2O <=> L-Threonine + Orthophosphate (R01466, EC 4.2.3.1). Catalysed by threonine synthase: HPPC18_00510.

Pentose phosphate pathway, non-oxidative phase, fructose-6P => ribose-5P (module M00007, complete in this genome):
(1) D-Fructose 6-phosphate + D-Glyceraldehyde 3-phosphate <=> D-Erythrose 4-phosphate + D-Xylulose 5-phosphate (R01067, EC 2.2.1.1). Catalysed by transketolase: HPPC18_01790.
(2) D-Erythrose 4-phosphate + D-Fructose 6-phosphate <=> Sedoheptulose 7-phosphate + D-Glyceraldehyde 3-phosphate. Sedoheptulose 7-phosphate + D-Glyceraldehyde 3-phosphate <=> D-Erythrose 4-phosphate + D-Fructose 6-phosphate (R08575, EC 2.2.1.2). Catalysed by transaldolase: HPPC18_07120.
(3) Sedoheptulose 7-phosphate + D-Glyceraldehyde 3-phosphate <=> D-Ribose 5-phosphate + D-Xylulose 5-phosphate (R01641, EC 2.2.1.1). Catalysed by transketolase: HPPC18_01790.
(4) D-Xylulose 5-phosphate <=> D-Ribulose 5-phosphate. D-Ribulose 5-phosphate <=> D-Xylulose 5-phosphate (R01529, EC 5.1.3.1). Catalysed by ribulose-phosphate 3-epimerase: HPPC18_06845.
(5) D-Ribulose 5-phosphate <=> D-Ribose 5-phosphate. D-Ribose 5-phosphate <=> D-Ribulose 5-phosphate (R01056, EC 5.3.1.6). Catalysed by ribose 5-phosphate isomerase B: HPPC18_02755.

Citrate cycle, first carbon oxidation, oxaloacetate => 2-oxoglutarate (module M00010, complete in this genome):
(1) Oxaloacetate + Acetyl-CoA => Citrate. Citrate + CoA <=> Acetyl-CoA + H2O + Oxaloacetate (R00351, EC 2.3.3.1). Catalysed by citrate synthase: gltA (HPPC18_00115).
(2) Citrate => Isocitrate. Citrate <=> cis-Aconitate + H2O (R01325, EC 4.2.1.3). Catalysed by aconitate hydratase 2 / 2-methylisocitrate dehydratase: HPPC18_03855. Then: Isocitrate <=> cis-Aconitate + H2O (R01900, EC 4.2.1.3). Catalysed by aconitate hydratase 2 / 2-methylisocitrate dehydratase: HPPC18_03855. Alternatively: Citrate <=> Isocitrate (R01324, EC 4.2.1.3). Catalysed by aconitate hydratase 2 / 2-methylisocitrate dehydratase: HPPC18_03855.
(3) Isocitrate => 2-Oxoglutarate. Isocitrate + NADP+ <=> Oxalosuccinate + NADPH + H+ (R01899, EC 1.1.1.42). Catalysed by isocitrate dehydrogenase: HPPC18_00120. Then: Oxalosuccinate <=> 2-Oxoglutarate + CO2 (R00268, EC 1.1.1.42). Catalysed by isocitrate dehydrogenase: HPPC18_00120. Alternatively: Isocitrate + NADP+ <=> 2-Oxoglutarate + CO2 + NADPH + H+ (R00267, EC 1.1.1.42). Catalysed by isocitrate dehydrogenase: HPPC18_00120.

Cysteine biosynthesis, serine => cysteine (module M00021, complete in this genome):
(1) L-Serine => O-Acetyl-L-serine. L-Serine + Acetyl-CoA <=> O-Acetyl-L-serine + CoA (R00586, EC 2.3.1.30). Catalysed by serine O-acetyltransferase: HPPC18_06030.
(2) O-Acetyl-L-serine + Hydrogen sulfide => L-Cysteine. O-Acetyl-L-serine + Hydrogen sulfide <=> L-Cysteine + Acetate (R00897, EC 2.5.1.47). Catalysed by cysteine synthase: HPPC18_00555.

Lysine biosynthesis, succinyl-DAP pathway, aspartate => lysine (module M00016, partly present):
(1) L-Aspartate => 4-Phospho-L-aspartate. Reaction R00480 (HPPC18_06115), as in step 1 of module M00018.
(2) 4-Phospho-L-aspartate => L-Aspartate 4-semialdehyde. Reaction R02291 (HPPC18_05925), as in step 2 of module M00018.
(3) L-Aspartate 4-semialdehyde => (2S,4S)-4-Hydroxy-2,3,4,5-tetrahydrodipicolinate. L-Aspartate 4-semialdehyde + Pyruvate <=> (2S,4S)-4-Hydroxy-2,3,4,5-tetrahydrodipicolinate + H2O (R10147, EC 4.3.3.7). Catalysed by 4-hydroxy-tetrahydrodipicolinate synthase: HPPC18_02150.
(4) (2S,4S)-4-Hydroxy-2,3,4,5-tetrahydrodipicolinate => 2,3,4,5-Tetrahydrodipicolinate. 2,3,4,5-Tetrahydrodipicolinate + NAD+ + H2O <=> (2S,4S)-4-Hydroxy-2,3,4,5-tetrahydrodipicolinate + NADH + H+ (R04198, EC 1.17.1.8). Catalysed by 4-hydroxy-tetrahydrodipicolinate reductase: HPPC18_02430. Alternatively: 2,3,4,5-Tetrahydrodipicolinate + NADP+ + H2O <=> (2S,4S)-4-Hydroxy-2,3,4,5-tetrahydrodipicolinate + NADPH + H+ (R04199, EC 1.17.1.8). Catalysed by 4-hydroxy-tetrahydrodipicolinate reductase: HPPC18_02430.
(5) 2,3,4,5-Tetrahydrodipicolinate => N-Succinyl-2-L-amino-6-oxoheptanedioate. Succinyl-CoA + 2,3,4,5-Tetrahydrodipicolinate + H2O <=> CoA + N-Succinyl-2-L-amino-6-oxoheptanedioate (R04365, EC 2.3.1.117). Catalysed by 2,3,4,5-tetrahydropyridine-2,6-dicarboxylate N-succinyltransferase: HPPC18_03015.
(6) N-Succinyl-2-L-amino-6-oxoheptanedioate => N-Succinyl-LL-2,6-diaminoheptanedioate. Reaction R04475. No gene is listed for this step.
(7) N-Succinyl-LL-2,6-diaminoheptanedioate => LL-2,6-Diaminoheptanedioate. N-Succinyl-LL-2,6-diaminoheptanedioate + H2O <=> Succinate + LL-2,6-Diaminoheptanedioate (R02734, EC 3.5.1.18). Catalysed by succinyl-diaminopimelate desuccinylase: HPPC18_01055.
(8) LL-2,6-Diaminoheptanedioate <=> meso-2,6-Diaminoheptanedioate (R02735, EC 5.1.1.7). Catalysed by diaminopimelate epimerase: dapF (HPPC18_02715).
(9) meso-2,6-Diaminoheptanedioate => L-Lysine. meso-2,6-Diaminoheptanedioate <=> L-Lysine + CO2 (R00451, EC 4.1.1.20). Catalysed by diaminopimelate decarboxylase: HPPC18_01450.

Valine/isoleucine biosynthesis, pyruvate => valine / 2-oxobutanoate => isoleucine (module M00019, partly present):
(1) Pyruvate => (S)-2-Acetolactate. Reaction R00226. No gene is listed for this step.
(2) (S)-2-Acetolactate <=> 3-Hydroxy-3-methyl-2-oxobutanoic acid (R05071, EC 1.1.1.86). Catalysed by ketol-acid reductoisomerase: HPPC18_01670.
(3) 3-Hydroxy-3-methyl-2-oxobutanoic acid => (R)-2,3-Dihydroxy-3-methylbutanoate. (R)-2,3-Dihydroxy-3-methylbutanoate + NADP+ <=> 3-Hydroxy-3-methyl-2-oxobutanoic acid + NADPH + H+ (R04440, EC 1.1.1.86). Catalysed by ketol-acid reductoisomerase: HPPC18_01670.
  Alternative to steps 2-3: (S)-2-Acetolactate => (R)-2,3-Dihydroxy-3-methylbutanoate. (R)-2,3-Dihydroxy-3-methylbutanoate + NADP+ <=> (S)-2-Acetolactate + NADPH + H+ (R04439, EC 1.1.1.86). Catalysed by ketol-acid reductoisomerase: HPPC18_01670.
(4) (R)-2,3-Dihydroxy-3-methylbutanoate => 3-Methyl-2-oxobutanoic acid. Reaction R04441. No gene is listed for this step.
(5) 3-Methyl-2-oxobutanoic acid <=> L-Valine. L-Valine + 2-Oxoglutarate <=> 3-Methyl-2-oxobutanoic acid + L-Glutamate (R01214, EC 2.6.1.42). Catalysed by branched-chain amino acid aminotransferase: HPPC18_07260.
(6) New starting compound: 2-Oxobutanoate => (S)-2-Aceto-2-hydroxybutanoate. Reaction R08648. No gene is listed for this step.
(7) (S)-2-Aceto-2-hydroxybutanoate <=> (R)-3-Hydroxy-3-methyl-2-oxopentanoate (R05069, EC 1.1.1.86). Catalysed by ketol-acid reductoisomerase: HPPC18_01670.
(8) (R)-3-Hydroxy-3-methyl-2-oxopentanoate => (R)-2,3-Dihydroxy-3-methylpentanoate. (R)-2,3-Dihydroxy-3-methylpentanoate + NADP+ <=> (R)-3-Hydroxy-3-methyl-2-oxopentanoate + NADPH + H+ (R05068, EC 1.1.1.86). Catalysed by ketol-acid reductoisomerase: HPPC18_01670.
(9) (R)-2,3-Dihydroxy-3-methylpentanoate => (S)-3-Methyl-2-oxopentanoic acid. Reaction R05070. No gene is listed for this step.
(10) (S)-3-Methyl-2-oxopentanoic acid <=> L-Isoleucine. L-Isoleucine + 2-Oxoglutarate <=> (S)-3-Methyl-2-oxopentanoic acid + L-Glutamate (R02199, EC 2.6.1.42). Catalysed by branched-chain amino acid aminotransferase: HPPC18_07260.

Glycolysis, core module involving three-carbon compounds (module M00002, partly present):
(1) Glycerone phosphate <=> D-Glyceraldehyde 3-phosphate. D-Glyceraldehyde 3-phosphate <=> Glycerone phosphate (R01015, EC 5.3.1.1). Catalysed by triosephosphate isomerase (TIM): tpiA (HPPC18_00965).
(2) D-Glyceraldehyde 3-phosphate <=> 3-Phospho-D-glyceroyl phosphate. D-Glyceraldehyde 3-phosphate + Orthophosphate + NAD+ <=> 3-Phospho-D-glyceroyl phosphate + NADH + H+ (R01061, EC 1.2.1.12). Catalysed by glyceraldehyde 3-phosphate dehydrogenase (phosphorylating): HPPC18_04525, HPPC18_06730.
(3) 3-Phospho-D-glyceroyl phosphate <=> 3-Phospho-D-glycerate. ATP + 3-Phospho-D-glycerate <=> ADP + 3-Phospho-D-glyceroyl phosphate (R01512, EC 2.7.2.3). Catalysed by phosphoglycerate kinase: pgk (HPPC18_06725).
(4) 3-Phospho-D-glycerate <=> 2-Phospho-D-glycerate. 2-Phospho-D-glycerate <=> 3-Phospho-D-glycerate (R01518, EC 5.4.2.12). Catalysed by 2,3-bisphosphoglycerate-independent phosphoglycerate mutase: HPPC18_04790.
(5) 2-Phospho-D-glycerate <=> Phosphoenolpyruvate. 2-Phospho-D-glycerate <=> Phosphoenolpyruvate + H2O (R00658, EC 4.2.1.11). Catalysed by enolase 1/2/3: eno (HPPC18_00780).
(6) Phosphoenolpyruvate => Pyruvate. Reaction R00200. No gene is listed for this step.

Tyrosine biosynthesis, chorismate => HPP => tyrosine (module M00025, partly present):
(1) Chorismate <=> Prephenate (R01715, EC 5.4.99.5). Catalysed by chorismate mutase: HPPC18_01455.
(2) Prephenate => 3-(4-Hydroxyphenyl)pyruvate. Prephenate + NAD+ <=> 3-(4-Hydroxyphenyl)pyruvate + CO2 + NADH + H+ (R01728, EC 1.3.1.12). Catalysed by prephenate dehydrogenase: HPPC18_07620.
(3) 3-(4-Hydroxyphenyl)pyruvate => L-Tyrosine. L-Tyrosine + 2-Oxoglutarate <=> 3-(4-Hydroxyphenyl)pyruvate + L-Glutamate (R00734, EC 2.6.1.1). Catalysed by aspartate aminotransferase: HPPC18_03260.

Serine biosynthesis, glycerate-3P => serine (module M00020, partly present):
(1) 3-Phospho-D-glycerate <=> 3-Phosphonooxypyruvate. 3-Phospho-D-glycerate + NAD+ <=> 3-Phosphonooxypyruvate + NADH + H+ (R01513, EC 1.1.1.95). Catalysed by D-3-phosphoglycerate dehydrogenase / 2-oxoglutarate reductase: HPPC18_05220.
(2) 3-Phosphonooxypyruvate <=> O-Phospho-L-serine. Reaction R04173. No gene is listed for this step.
(3) O-Phospho-L-serine => L-Serine. O-Phospho-L-serine + H2O <=> L-Serine + Orthophosphate (R00582, EC 3.1.3.3). Catalysed by phosphoserine phosphatase: HPPC18_03155.

Further reactions:
  L-Cystathionine => L-Homocysteine. L-Cystathionine + H2O <=> L-Homocysteine + Ammonia + Pyruvate (R01286, EC 4.4.1.13). Catalysed by cysteine-S-conjugate beta-lyase: HPPC18_00550.
  L-Methionine => S-Adenosyl-L-methionine. Orthophosphate + Diphosphate + S-Adenosyl-L-methionine <=> ATP + L-Methionine + H2O (R00177, EC 2.5.1.6). Catalysed by S-adenosylmethionine synthetase: HPPC18_00980.
  S-Ribosyl-L-homocysteine => L-Homocysteine. S-Ribosyl-L-homocysteine <=> (S)-4,5-Dihydroxypentane-2,3-dione + L-Homocysteine (R01291, EC 4.4.1.21). Catalysed by S-ribosylhomocysteine lyase: HPPC18_00545.
  L-Arginine => L-Ornithine + Urea. L-Arginine + H2O <=> L-Ornithine + Urea (R00551, EC 3.5.3.1). Catalysed by arginase: HPPC18_06900.
  D-Fructose 1,6-bisphosphate <=> D-Glyceraldehyde 3-phosphate. D-Fructose 1,6-bisphosphate <=> Glycerone phosphate + D-Glyceraldehyde 3-phosphate (R01068, EC 4.1.2.13). Catalysed by fructose-bisphosphate aldolase, class II: HPPC18_00880.
  (S)-1-Pyrroline-5-carboxylate => L-Proline. L-Proline + NADP+ <=> (S)-1-Pyrroline-5-carboxylate + NADPH + H+ (R01251, EC 1.5.1.2). Catalysed by pyrroline-5-carboxylate reductase: HPPC18_05760.
  Phenylpyruvate => L-Phenylalanine. L-Phenylalanine + 2-Oxoglutarate <=> Phenylpyruvate + L-Glutamate (R00694, EC 2.6.1.1). Catalysed by aspartate aminotransferase: HPPC18_03260.
  D-Ribose 5-phosphate => 5-Phospho-alpha-D-ribose 1-diphosphate. ATP + D-Ribose 5-phosphate <=> AMP + 5-Phospho-alpha-D-ribose 1-diphosphate (R01049, EC 2.7.6.1). Catalysed by ribose-phosphate pyrophosphokinase: HPPC18_03650.
  L-Aspartate <=> Oxaloacetate. L-Aspartate + 2-Oxoglutarate <=> Oxaloacetate + L-Glutamate (R00355, EC 2.6.1.1). Catalysed by aspartate aminotransferase: HPPC18_03260.
  L-Glutamate => L-Glutamine. ATP + L-Glutamate + Ammonia <=> ADP + Orthophosphate + L-Glutamine (R00253, EC 6.3.1.2). Catalysed by glutamine synthetase: HPPC18_02440.
  Glycine <=> L-Serine. 5,10-Methylenetetrahydrofolate + Glycine + H2O <=> Tetrahydrofolate + L-Serine (R00945, EC 2.1.2.1). Catalysed by glycine hydroxymethyltransferase: HPPC18_00915.
  L-Serine => Pyruvate. L-Serine <=> Pyruvate + Ammonia (R00220, EC 4.3.1.17). Catalysed by L-serine dehydratase: HPPC18_00665.
  (S)-1-Pyrroline-5-carboxylate => L-Proline. L-Proline + NAD+ <=> (S)-1-Pyrroline-5-carboxylate + NADH + H+ (R01248, EC 1.5.1.2). Catalysed by pyrroline-5-carboxylate reductase: HPPC18_05760.
  O-Phospho-L-serine => L-Cysteine. O-Phospho-L-serine + Hydrogen sulfide <=> L-Cysteine + Orthophosphate (R07274, EC 2.5.1.47). Catalysed by cysteine synthase: HPPC18_00555.
  L-Leucine <=> 4-Methyl-2-oxopentanoate. L-Leucine + 2-Oxoglutarate <=> 4-Methyl-2-oxopentanoate + L-Glutamate (R01090, EC 2.6.1.42). Catalysed by branched-chain amino acid aminotransferase: HPPC18_07260.

Modules complete in this genome:
  Cysteine biosynthesis, serine => cysteine (M00021)
  Shikimate pathway, phosphoenolpyruvate + erythrose-4P => chorismate (M00022)
  Tryptophan biosynthesis, chorismate => tryptophan (M00023)
  Citrate cycle, first carbon oxidation, oxaloacetate => 2-oxoglutarate (M00010)
  PRPP biosynthesis, ribose-5P => PRPP (M00005)
  Pentose phosphate pathway, non-oxidative phase, fructose-6P => ribose-5P (M00007)
  Threonine biosynthesis, aspartate => homoserine => threonine (M00018)
